One subsystem of AGORA2 Salmonella enterica subsp enterica serovar Typhi str E98 3139, a genome-scale metabolic model of Salmonella enterica subsp enterica serovar Typhi str E98 3139, version 2.01: 17 reactions and 15 genes.

1. ATP phosphoribosyltransferase, EC 2.4.2.17
   ATP + 5-Phospho-alpha-D-ribose 1-diphosphate → Diphosphate + 1-(5-Phosphoribosyl)-ATP  (cytosol)
   Genes: 496064.4.2739_1.peg

2. phosphoribosyl-ATP pyrophosphatase, EC 3.6.1.31
   H2O + 1-(5-Phosphoribosyl)-ATP → H+ + Diphosphate + 1-(5-Phosphoribosyl)-AMP  (cytosol)
   Genes: 496064.4.2732_5_4.peg

3. phosphoribosyl-AMP cyclohydrolase, EC 3.5.4.19
   H2O + 1-(5-Phosphoribosyl)-AMP → 1-(5-Phosphoribosyl)-5-[(5-phosphoribosylamino)methylideneamino]imidazole-4-carboxamide  (cytosol)
   Genes: 496064.4.2732_5_4.peg

4. 1-(5-phosphoribosyl)-5-[(5-phosphoribosylamino)methylideneamino)imidazole-4-carboxamide isomerase, EC 5.3.1.16
   1-(5-Phosphoribosyl)-5-[(5-phosphoribosylamino)methylideneamino]imidazole-4-carboxamide ⇌ 5-[(5-phospho-1-deoxyribulos-1-ylamino)methylideneamino]-1-(5-phosphoribosyl)imidazole-4-carboxamide  (cytosol)
   Genes: 496064.4.2734_6.peg

5. Imidazole-glycerol-3-phosphate synthase, EC 2.4.2.-
   L-glutamine + 5-[(5-phospho-1-deoxyribulos-1-ylamino)methylideneamino]-1-(5-phosphoribosyl)imidazole-4-carboxamide → 5-Amino-1-(5-Phospho-D-ribosyl)imidazole-4-carboxamide + D-erythro-1-(Imidazol-4-yl)glycerol 3-phosphate + L-glutamate + H+  (cytosol)
   Genes: 496064.4.2735_7.peg

6. imidazoleglycerol-phosphate dehydratase, EC 4.2.1.19
   D-erythro-1-(Imidazol-4-yl)glycerol 3-phosphate → H2O + 3-(Imidazol-4-yl)-2-oxopropyl phosphate  (cytosol)
   Genes: 496064.4.2736_11_8.peg

7. Histidinol-phosphate aminotransferase (EC 2.6.1.9)
   2-Oxoglutarate + L-Histidinol phosphate ⇌ L-glutamate + 3-(Imidazol-4-yl)-2-oxopropyl phosphate  (cytosol)
   Genes: 496064.4.2737_9.peg

8. histidinol-phosphatase, EC 3.1.3.15
   H2O + L-Histidinol phosphate → L-Histidinol + phosphate  (cytosol)
   Genes: 496064.4.2736_11_8.peg

9. histidinol dehydrogenase, EC 1.1.1.23
   H2O + L-Histidinol + 2 NAD+ → 3 H+ + L-histidine + 2 NADH  (cytosol)
   Genes: 496064.4.2738_15.peg

10. Histidase, EC 4.3.1.3
   L-histidine → Ammonium + Urocanate  (cytosol)
   Genes: Salmonellentericaenterica_010200007766

11. Urocanase, EC 4.2.1.49
   H2O + Urocanate → 4-Imidazolone-5-propanoate  (cytosol)
   Genes: Salmonellentericaenterica_010200007761

12. Imidazolonepropionase, EC 3.5.2.7
   4-Imidazolone-5-propanoate + H2O → N-Formimidoyl-L-glutamate + H+  (cytosol)
   Genes: Salmonellentericaenterica_010200007746

13. formimidoylglutamase, EC 3.5.3.8
   N-Formimidoyl-L-glutamate + H2O + H+ → Formamide + L-glutamate  (cytosol)
   Genes: Salmonellentericaenterica_010200007751

14. L-histidinol:NAD+ oxidoreductase
   L-Histidinol + NAD+ ⇌ H+ + L-Histidinal + NADH  (cytosol)
   Genes: Salmonellentericaenterica_010200013080

15. L-histidinal:NAD+ oxidoreductase
   H2O + L-Histidinal + NAD+ → 2 H+ + L-histidine + NADH  (cytosol)
   Genes: Salmonellentericaenterica_010200013080

16. Imidazole Acetaldeyde Dehydrogenase, EC 1.2.1.3
   H2O + imidazole-4-acetaldehyde + NAD+ → 2 H+ + imidazol-4-ylacetate + NADH  (cytosol)
   Genes: Salmonellentericaenterica_010200008151

17. iad[c] amidohydrolase, EC 3.5.1.4
   H2O + Indole-3-acetamide → indole-3-acetate + Ammonium  (cytosol)
   Genes: Salmonellentericaenterica_010200015456 or Salmonellentericaenterica_010200015269

Subsystem: Histidine metabolism